One subsystem of AGORA 1.03 Eubacterium dolichum DSM 3991, a genome-scale metabolic model of Eubacterium dolichum DSM 3991: 41 reactions and 26 genes.

reaction | equation | compartment | EC | gene rule | PMID
CDP-glycerol polyglycerophosphate glycerophosphotransferase | N-Acetyl-beta-D-mannosaminyl-1,4-N-acetyl-D- glucosaminyldiphosphoundecaprenol + 45 CDPglycerol ⇌ 45 CMP + 45 H+ + Prenol-45n teichoic acid | cytosol | - | 428127.7.peg.1951 and 428127.7.peg.1953 and 428127.7.peg.1954 | -
Teichoic acid unsubstituted export | Peptidoglycan polymer (n-1 subunits) + Prenol-45n teichoic acid ⇌ glycerol teichoic acid (n=45), linked, unsubstituted + Undecaprenyl phosphate | cytosol | - | 428127.7.peg.1948 and 428127.7.peg.1949 | -
UDP-N-acetylglucosamine:undecaprenylphosphate N-acetylglucosamine -1-phosphate transferase | UDP-N-acetyl-alpha-D-glucosamine(2-) + Undecaprenyl phosphate → UMP + Undecaprenyl diphospho N-acetyl-glucosamine | cytosol | - | 428127.7.peg.1909 | -
phospho-N-acetylmuramoyl-pentapeptide-transferase (gamma-glutamate) | UDP-N-acetylmuramoyl-L-alanyl-gamma-D-glutamyl-L-lysyl-D-alanyl-D-alanine + Undecaprenyl phosphate → Undecaprenyl-diphospho-N-acetylmuramoyl-L-alanyl-gamma-D-glutamyl-L-lysyl-D-alanyl-D-alanine + UMP | cytosol | 2.7.8.13 | 428127.7.peg.1411 | -
UDP-N-acetylglucosamine-N-acetylmuramyl-(pentapeptide)pyrophosphoryl-undecaprenol N-acetylglucosamine transferase | Undecaprenyl-diphospho-N-acetylmuramoyl-L-alanyl-gamma-D-glutamyl-L-lysyl-D-alanyl-D-alanine + UDP-N-acetyl-alpha-D-glucosamine(2-) → H+ + Undecaprenyl-diphospho-N-acetylmuramoyl-(N-acetylglucosamine)-L-alanyl-gamma-D-glutamyl-L-lysyl-D-alanyl-D-alanine + UDP | cytosol | 2.4.1.227 | 428127.7.peg.1579 | -
phospho-N-acetylmuramoyl-pentapeptide-transferase (meso-2,6-diaminopimelate) | Undecaprenyl phosphate + UDP-N-acetylmuramoyl-L-alanyl-D-glutamyl-meso-2,6-diaminopimeloyl-D-alanyl-D-alanine → Undecaprenyl-diphospho-N-acetylmuramoyl-L-alanyl-D-glutamyl-meso-2,6-diaminopimeloyl-D-alanyl-D-alanine + UMP | cytosol | 2.7.8.13 | 428127.7.peg.1411 | -
UDP-N-acetylglucosamine-N-acetylmuramyl-(pentapeptide)pyrophosphoryl-undecaprenol N-acetylglucosamine transferase | UDP-N-acetyl-alpha-D-glucosamine(2-) + Undecaprenyl-diphospho-N-acetylmuramoyl-L-alanyl-D-glutamyl-meso-2,6-diaminopimeloyl-D-alanyl-D-alanine → H+ + Undecaprenyl-diphospho-N-acetylmuramoyl-(N-acetylglucosamine)-L-ala-D-glu-meso-2,6-diaminopimeloyl-D-ala-D-ala + UDP | cytosol | 2.4.1.227 | 428127.7.peg.1579 | -
Peptidoglycan subunit synthesis | Peptidoglycan polymer (n-1 subunits) + H+ + Undecaprenyl-diphospho-N-acetylmuramoyl-(N-acetylglucosamine)-L-ala-D-glu-meso-2,6-diaminopimeloyl-D-ala-D-ala → Peptidoglycan polymer (n subunits) + CO2 + Undecaprenyl diphosphate | cytosol | - | (428127.7.peg.1183 and 428127.7.peg.1185) or 428127.7.peg.1738 or 428127.7.peg.590 | -
undecaprenyl-diphosphatase | H2O + Undecaprenyl diphosphate → H+ + phosphate + Undecaprenyl phosphate | cytosol | - | 428127.7.peg.1413 or 428127.7.peg.1429 | -
Teichoic acid D-alanine substituted export | Peptidoglycan polymer (n-1 subunits) + Prenol-45n teichoic acid-alanine substituted ⇌ glycerol teichoic acid (n=45), linked, D-ala substituted + Undecaprenyl phosphate | cytosol | - | 428127.7.peg.1948 and 428127.7.peg.1949 | -
Teichoic acid glucose substituted export | Peptidoglycan polymer (n-1 subunits) + Prenol-45n teichoic acid-glucose substituted ⇌ glycerol teichoic acid (n=45), linked, glucose substituted + Undecaprenyl phosphate | cytosol | - | 428127.7.peg.1948 and 428127.7.peg.1949 | -
glucosamine-1-phosphate N-acetyltransferase | Acetyl-CoA + D-Glucosamine 1-phosphate → N-Acetyl-D-glucosamine 1-phosphate + CoA + H+ | cytosol | 2.3.1.157, 2.3.1.4 | 428127.7.peg.880 | -
Hexadecanoyl(palmitoyl)-glycerol-3-phosphate O-acyltransferase | Glycerol 3-phosphate + fa6coa,Iso-C16:0 CoA Isohexadecanoyl-CoA ⇌ 1-hexadecanoyl-sn-glycerol 3-phosphate + CoA | cytosol | - | 428127.7.peg.935 | -
phosphoglucosamine mutase | D-Glucosamine 1-phosphate ⇌ D-Glucosamine 6-phosphate | cytosol | 5.4.2.10 | 428127.7.peg.68 | -
Stearoyl-glycerol-3-phosphate O-acyltransferase | Glycerol 3-phosphate + Stearoyl-CoA (n-C18:0CoA) → 1-octadecanoyl-sn-glycerol 3-phosphate + CoA | cytosol | - | 428127.7.peg.935 | -
Tetradecanoyl-CoA(myristoyl)-glycerol-3-phosphate O-acyltransferase | Glycerol 3-phosphate + Tetradecanoyl-CoA (n-C14:0CoA) ⇌ 1-tetradecanoyl-sn-glycerol 3-phosphate + CoA | cytosol | - | 428127.7.peg.935 | -
DTDP-4-Dehydrorhamnose 3, 5-Epimerase | dTDP-4-dehydro-6-deoxy-alpha-D-glucose(2-) → dTDP-4-dehydro-6-deoxy-L-mannose(2-) | cytosol | 5.1.3.13 | 428127.7.peg.730 | -
myristoyl-lipoteichoic acid synthesis (n=24), linked, unsubstituted | 24 CDPglycerol + Diglucosyl-1,2 dimyristoylglycerol ⇌ 24 CMP + 24 H+ + Myristoyllipoteichoic acid (n=24), linked, unsubstituted | cytosol | - | 428127.7.peg.1953 | -
myristoyl-lipoteichoic acid synthesis (n=24), linked, N-acetylglucosamine substituted | Myristoyllipoteichoic acid (n=24), linked, unsubstituted + 24 UDP-N-acetyl-alpha-D-glucosamine(2-) ⇌ 24 H+ + Myristoyllipoteichoic acid (n=24), linked, N-acetyl-D-glucosamine + 24 UDP | cytosol | - | 428127.7.peg.1909 | -
palmitoyl-lipoteichoic acid synthesis (n=24), linked, unsubstituted | 24 CDPglycerol + Diglucosyl-1,2 dipalmitoylglycerol ⇌ 24 CMP + 24 H+ + Palmitoyllipoteichoic acid (n=24), linked, unsubstituted | cytosol | - | 428127.7.peg.1953 | -
palmitoyl-lipoteichoic acid synthesis (n=24), linked, N-acetylglucosamine substituted | Palmitoyllipoteichoic acid (n=24), linked, unsubstituted + 24 UDP-N-acetyl-alpha-D-glucosamine(2-) ⇌ 24 H+ + Palmitoyllipoteichoic acid (n=24), linked, N-acetyl-D-glucosamine + 24 UDP | cytosol | - | 428127.7.peg.1909 | -
stearoyl-lipoteichoic acid synthesis (n=24), linked, unsubstituted | 24 CDPglycerol + Diglucosyl-1,2 distearoylglycerol ⇌ 24 CMP + 24 H+ + Stearoyllipoteichoic acid (n=24), linked, unsubstituted | cytosol | - | 428127.7.peg.1953 | -
stearoyl-lipoteichoic acid synthesis (n=24), linked, N-acetylglucosamine substituted | Stearoyllipoteichoic acid (n=24), linked, unsubstituted + 24 UDP-N-acetyl-alpha-D-glucosamine(2-) ⇌ 24 H+ + Stearoyllipoteichoic acid (n=24), linked, N-acetyl-D-glucosamine + 24 UDP | cytosol | - | 428127.7.peg.1909 | -
anteisopentadecanoyl-lipoteichoic acid synthesis (n=24), linked, unsubstituted | 24 CDPglycerol + Diglucosyl-1,2 dianteisopentadecanoylglycerol ⇌ Anteisopentadecanoyllipoteichoic acid (n=24), linked, unsubstituted + 24 CMP + 24 H+ | cytosol | - | 428127.7.peg.1953 | -
anteisopentadecanoyl-lipoteichoic acid synthesis (n=24), linked, N-acetylglucosamine substituted | Anteisopentadecanoyllipoteichoic acid (n=24), linked, unsubstituted + 24 UDP-N-acetyl-alpha-D-glucosamine(2-) ⇌ Anteisopentadecanoyllipoteichoic acid (n=24), linked, N-acetyl-D-glucosamine + 24 H+ + 24 UDP | cytosol | - | 428127.7.peg.1909 | -
anteisoheptadecanoyl-lipoteichoic acid synthesis (n=24), linked, unsubstituted | 24 CDPglycerol + Diglucosyl-1,2 dianteisoheptadecanoylglycerol ⇌ Anteisoheptadecanoyllipoteichoic acid (n=24), linked, unsubstituted + 24 CMP + 24 H+ | cytosol | - | 428127.7.peg.1953 | -
anteisoheptadecanoyl-lipoteichoic acid synthesis (n=24), linked, N-acetylglucosamine substituted | Anteisoheptadecanoyllipoteichoic acid (n=24), linked, unsubstituted + 24 UDP-N-acetyl-alpha-D-glucosamine(2-) ⇌ Anteisoheptadecanoyllipoteichoic acid (n=24), linked, N-acetyl-D-glucosamine + 24 H+ + 24 UDP | cytosol | - | 428127.7.peg.1909 | -
isotetradecanoyl-lipoteichoic acid synthesis (n=24), linked, unsubstituted | 24 CDPglycerol + Diglucosyl-1,2 diisotetradecanoylglycerol ⇌ 24 CMP + 24 H+ + Isotetradecanoyllipoteichoic acid (n=24), linked, unsubstituted | cytosol | - | 428127.7.peg.1953 | -
isotetradecanoyl-lipoteichoic acid synthesis (n=24), linked, N-acetylglucosamine substituted | Isotetradecanoyllipoteichoic acid (n=24), linked, unsubstituted + 24 UDP-N-acetyl-alpha-D-glucosamine(2-) ⇌ 24 H+ + Isotetradecanoyllipoteichoic acid (n=24), linked, N-acetyl-D-glucosamine + 24 UDP | cytosol | - | 428127.7.peg.1909 | -
isopentadecanoyl-lipoteichoic acid synthesis (n=24), linked, unsubstituted | 24 CDPglycerol + Diglucosyl-1,2 diisopentadecanoylglycerol ⇌ 24 CMP + 24 H+ + Isopentadecanoyllipoteichoic acid (n=24), linked, unsubstituted | cytosol | - | 428127.7.peg.1953 | -
isopentadecanoyl-lipoteichoic acid synthesis (n=24), linked, N-acetylglucosamine substituted | Isopentadecanoyllipoteichoic acid (n=24), linked, unsubstituted + 24 UDP-N-acetyl-alpha-D-glucosamine(2-) ⇌ 24 H+ + Isopentadecanoyllipoteichoic acid (n=24), linked, N-acetyl-D-glucosamine + 24 UDP | cytosol | - | 428127.7.peg.1909 | -
isohexadecanoyl-lipoteichoic acid synthesis (n=24), linked, unsubstituted | 24 CDPglycerol + Diglucosyl-1,2 diisohexadecanoylglycerol ⇌ 24 CMP + 24 H+ + Isohexadecanoyllipoteichoic acid (n=24), linked, unsubstituted | cytosol | - | 428127.7.peg.1953 | -
isohexadecanoyl-lipoteichoic acid synthesis (n=24), linked, N-acetylglucosamine substituted | Isohexadecanoyllipoteichoic acid (n=24), linked, unsubstituted + 24 UDP-N-acetyl-alpha-D-glucosamine(2-) ⇌ 24 H+ + Isohexadecanoyllipoteichoic acid (n=24), linked, N-acetyl-D-glucosamine + 24 UDP | cytosol | - | 428127.7.peg.1909 | -
isoheptadecanoyl-lipoteichoic acid synthesis (n=24), linked, unsubstituted | 24 CDPglycerol + Diglucosyl-1,2 diisoheptadecanoylglycerol ⇌ 24 CMP + 24 H+ + Isoheptadecanoyllipoteichoic acid (n=24), linked, unsubstituted | cytosol | - | 428127.7.peg.1953 | -
isoheptadecanoyl-lipoteichoic acid synthesis (n=24), linked, N-acetylglucosamine substituted | Isoheptadecanoyllipoteichoic acid (n=24), linked, unsubstituted + 24 UDP-N-acetyl-alpha-D-glucosamine(2-) ⇌ 24 H+ + Isoheptadecanoyllipoteichoic acid (n=24), linked, N-acetyl-D-glucosamine + 24 UDP | cytosol | - | 428127.7.peg.1909 | -
UDP-N-acetylenolpyruvoylglucosamine reductase | H+ + NADPH + UDP-N-acetyl-3-O-(1-carboxyvinyl)-D-glucosamine → NADP+ + UDP-N-acetylmuramate | cytosol | 1.3.1.98 | 428127.7.peg.1514 or 428127.7.peg.1580 | -
UDP-N-acetylmuramoyl-L-alanine synthetase | L-alanine + ATP + UDP-N-acetylmuramate → ADP + H+ + phosphate + UDP-N-acetylmuramoyl-L-alanine | cytosol | 6.3.2.8 | 428127.7.peg.998 | -
UDP-N-acetylmuramoyl-L-alanyl-D-glutamate synthetase | ATP + D-Glutamate + UDP-N-acetylmuramoyl-L-alanine → ADP + H+ + phosphate + UDP-N-acetylmuramoyl-L-alanyl-D-glutamate | cytosol | 6.3.2.9 | 428127.7.peg.1412 | -
UDP-N-acetylmuramoyl-L-alanyl-D-glutamyl-meso-2,6-diaminopimelate synthetase | meso-2,6-Diaminoheptanedioate + ATP + UDP-N-acetylmuramoyl-L-alanyl-D-glutamate → ADP + H+ + phosphate + UDP-N-acetylmuramoyl-L-alanyl-D-gamma-glutamyl-meso-2,6-diaminopimelate | cytosol | 6.3.2.13 | 428127.7.peg.1410 or 428127.7.peg.955 | -
UDP-N-acetylmuramoyl-L-alanyl-D-glutamyl-meso-2,6-diaminopimeloyl-D-alanyl-D-alanine synthetase | D-Alanyl-D-alanine + ATP + UDP-N-acetylmuramoyl-L-alanyl-D-gamma-glutamyl-meso-2,6-diaminopimelate → ADP + H+ + phosphate + UDP-N-acetylmuramoyl-L-alanyl-D-glutamyl-meso-2,6-diaminopimeloyl-D-alanyl-D-alanine | cytosol | 6.3.2.10 | 428127.7.peg.1635 or 428127.7.peg.73 | -
Undecaprenyl diphosphate synthase | Farnesyl diphosphate + 8 Isopentenyl diphosphate → 8 Diphosphate + Undecaprenyl diphosphate | cytosol | 2.5.1, 2.5.1.31, 2.5.1. | - | -

Subsystem: Cell wall biosynthesis